# Cardiolipin Biosynthesis CL(a-13:0/i-13:0/i-14:0/18:0) (PW448336)

Organism: Mus musculus
Category: Metabolic
Propagated by homology from PW387118

## Summary
Cardiolipin (CL) is an important component of the inner mitochondrial membrane where it constitutes about 20% of the total lipid composition. It is essential for the optimal function of numerous enzymes that are involved in mitochondrial energy metabolism (Wikipedia). Cardiolipin biosynthesis occurs mainly in the mitochondria, but there also exists an alternative synthesis route for CDP-diacylglycerol that takes place in the endoplasmic reticulum. This second route may supplement this pathway. All membrane-localized enzymes are coloured dark green in the image. First, dihydroxyacetone phosphate (or glycerone phosphate) from glycolysis is used by the cytosolic enzyme glycerol-3-phosphate dehydrogenase [NAD(+)] to synthesize sn-glycerol 3-phosphate. Second, the mitochondrial outer membrane enzyme glycerol-3-phosphate acyltransferase esterifies an acyl-group to the sn-1 position of sn-glycerol 3-phosphate to form 1-acyl-sn-glycerol 3-phosphate (lysophosphatidic acid or LPA). Third, the enzyme 1-acyl-sn-glycerol-3-phosphate acyltransferase converts LPA into phosphatidic acid (PA or 1,2-diacyl-sn-glycerol 3-phosphate) by esterifying an acyl-group to the sn-2 position of the glycerol backbone. PA is then transferred to the inner mitochondrial membrane to continue cardiolipin synthesis. Fourth, magnesium-dependent phosphatidate cytidylyltransferase catalyzes the conversion of PA into CDP-diacylglycerol. Fifth, CDP-diacylglycerol--glycerol-3-phosphate 3-phosphatidyltransferase synthesizes phosphatidylglycerophosphate (PGP). Sixth, phosphatidylglycerophosphatase and protein-tyrosine phosphatase dephosphorylates PGP to form phosphatidylglycerol (PG). Last, cardiolipin synthase catalyzes the synthesis of cardiolipin by transferring a phosphatidyl group from a second CDP-diacylglycerol to PG. It requires a divalent metal cation cofactor.

## Metabolites
Anteisotridecanoyl-CoA; CDP-DG(a-13:0/i-13:0); Coenzyme A; Cytidine monophosphate; Cytidine triphosphate; Dihydroxyacetone phosphate; Glycerol 3-phosphate; Hydrogen Ion; Isotridecanoyl-CoA; LysoPA(a-13:0/0:0); NAD; NADH; PA(a-13:0/i-13:0); PG(16:0/16:0); PGP(a-13:0/i-13:0); Phosphate; Pyrophosphate; Water